Propanoate metabolism in Streptococcus pneumoniae 2070035
Subsystem of AGORA2 Streptococcus pneumoniae 2070035, a genome-scale metabolic model of Streptococcus pneumoniae 2070035, version 2.01. It holds 3 reactions and 4 genes.

reaction | equation | compartment | EC | gene rule | PMID
OBTFL: 2-Oxobutanoate formate lyase | 2-Oxobutanoate + CoA => Formate + Propanoyl-CoA | cytosol | 2.3.1.54 | AMCSP03_RS04550 or AMCSP03_RS05435 | -
PTA2: Phosphate acetyltransferase | phosphate + Propanoyl-CoA => CoA + Propanoyl phosphate | cytosol | 2.3.1.8 | AMCSP03_RS09005 | -
PPAKr: Propionate kinase | ADP + Propanoyl phosphate <=> ATP + Propionate | cytosol | 2.7.2.1 | AMCSP03_RS12475 | -